Cardiolipin Biosynthesis CL(i-15:0/i-15:0/18:2(9Z,11Z)/i-20:0) (PW539363)

Organism: Mus musculus
Category: Metabolic
Propagated by homology from PW450972

Reactions among these elements
1. Dihydroxyacetone phosphate + NADH => Glycerol 3-phosphate + NAD; catalyst: Glycerol-3-phosphate dehydrogenase [NAD(+)], cytoplasmic (Gpd1)
2. Isopentadecanoyl-CoA + Glycerol 3-phosphate => Coenzyme A + LysoPA(i-15:0/0:0); catalyst: Glycerol-3-phosphate acyltransferase

Proteins
Glycerol-3-phosphate dehydrogenase [NAD(+)], cytoplasmic (Gpd1, P13707); Glycerol-3-phosphate dehydrogenase [NAD(+)], cytoplasmic (Gpd1, Q5DTS5); 1-Acyl-sn-glycerol-3-phosphate acyltransferase epsilon (Agpat5, Q9D1E8); 1-acyl-sn-glycerol-3-phosphate acyltransferase epsilon (Agpat5, Q8CGN6); Phosphatidate cytidylyltransferase 2 (Cds2, Q99L43); Phosphatidate cytidylyltransferase 2 (Cds2, Q6NSU1); CDP-diacylglycerol--glycerol-3-phosphate 3-phosphatidyltransferase, mitochondrial (Pgs1, Q8BHF7); CDP-diacylglycerol--glycerol-3-phosphate 3-phosphatidyltransferase, mitochondrial (Pgs1, Q8R4R7); Phosphatidylglycerophosphatase and protein-tyrosine phosphatase 1 (Ptpmt1, Q66GT5); Phosphatidylglycerophosphatase and protein-tyrosine phosphatase 1 (Ptpmt1, Q9D622); Glycerol-3-phosphate acyltransferase; Cardiolipin synthase

Genes in the diagram
Gpam, Crls1

Metabolites
CDP-DG(18:2(9Z,11Z)/i-20:0); CDP-DG(i-15:0/i-15:0); Coenzyme A; Cytidine monophosphate; Cytidine triphosphate; Dihydroxyacetone phosphate; Glycerol 3-phosphate; Hydrogen Ion; Isopentadecanoyl-CoA; LysoPA(i-15:0/0:0); NAD; NADH; PA(i-15:0/i-15:0); PG(16:0/16:0); Phosphate; Pyrophosphate; Water

Description
Cardiolipin (CL) is an important component of the inner mitochondrial membrane where it constitutes about 20% of the total lipid composition. It is essential for the optimal function of numerous enzymes that are involved in mitochondrial energy metabolism (Wikipedia). Cardiolipin biosynthesis occurs mainly in the mitochondria, but there also exists an alternative synthesis route for CDP-diacylglycerol that takes place in the endoplasmic reticulum. This second route may supplement this pathway. All membrane-localized enzymes are coloured dark green in the image. First, dihydroxyacetone phosphate (or glycerone phosphate) from glycolysis is used by the cytosolic enzyme glycerol-3-phosphate dehydrogenase [NAD(+)] to synthesize sn-glycerol 3-phosphate. Second, the mitochondrial outer membrane enzyme glycerol-3-phosphate acyltransferase esterifies an acyl-group to the sn-1 position of sn-glycerol 3-phosphate to form 1-acyl-sn-glycerol 3-phosphate (lysophosphatidic acid or LPA). Third, the enzyme 1-acyl-sn-glycerol-3-phosphate acyltransferase converts LPA into phosphatidic acid (PA or 1,2-diacyl-sn-glycerol 3-phosphate) by esterifying an acyl-group to the sn-2 position of the glycerol backbone. PA is then transferred to the inner mitochondrial membrane to continue cardiolipin synthesis. Fourth, magnesium-dependent phosphatidate cytidylyltransferase catalyzes the conversion of PA into CDP-diacylglycerol. Fifth, CDP-diacylglycerol--glycerol-3-phosphate 3-phosphatidyltransferase synthesizes phosphatidylglycerophosphate (PGP). Sixth, phosphatidylglycerophosphatase and protein-tyrosine phosphatase dephosphorylates PGP to form phosphatidylglycerol (PG). Last, cardiolipin synthase catalyzes the synthesis of cardiolipin by transferring a phosphatidyl group from a second CDP-diacylglycerol to PG. It requires a divalent metal cation cofactor.